One subsystem of blankName (saracardoso/Metabolic_Models), a genome-scale metabolic model of Homo sapiens: 8 reactions and 9 genes.

- H2O + phosphatidylinositol-4,5-bisphosphate -> 1-phosphatidyl-1D-myo-inositol-5-phosphate + Pi in the nucleus. Phosphatidylinositol-3,4-Bisphosphate 4-Phosphatase (EC 3.1.3.66), no gene assigned. PMID 11756679, 7556092, 7567999, 9295334, 9356448. Closed in the default model.
- 1-phosphatidyl-1D-myo-inositol-5-phosphate + H2O -> PI pool + Pi in the nucleus. Phosphatidylinositol-3,4,5-Trisphosphate 3-Phosphatase (EC 3.1.3.67), no gene assigned. PMID 7556092, 9367831. Closed in the default model.
- H2O + PI pool -> H+ + inositol + phosphatidate-LD-PI pool in the cytosol. Phospholipase D (EC 3.1.4.4), encoded by PLD2. PMID 3135804.
- H2O + PI pool -> H+ + inositol + phosphatidate-LD-PI pool in the endoplasmic reticulum. Phospholipase D (EC 3.1.4.4), encoded by PLD1. PMID 3135804. Closed in the default model.
- H2O + phosphatidylinositol-4,5-bisphosphate <-> Pi + 1-phosphatidyl-1D-myo-inositol-5-phosphate in the mitochondria. Phosphatidylinositol-3,4-Bisphosphate 4-Phosphatase (EC 3.1.3.66), encoded by OXSM. PMID 11756679, 7556092, 7567999, 9295334, 9356448.
- ATP + 1-phosphatidyl-1D-myo-inositol-5-phosphate -> ADP + H+ + phosphatidylinositol-4,5-bisphosphate in the mitochondria. 1-Phosphatidylinositol 4-Kinase (EC 2.7.1.67), encoded by PI4KB or PI4KA. PMID 10358929, 11493657, 7961848, 9211928.
- ATP + phosphatidylinositol-3,5-bisphosphate -> ADP + H+ + phosphatidylinositol-3,4,5-trisphosphate in the endoplasmic reticulum. 1-Phosphatidylinositol-4-Phosphate 5-Kinase (EC 2.7.1.68), encoded by PIP4K2A or PIP4K2C or PIP4K2B. PMID 10231032, 10358929, 11493657, 9211928.
- H2O + phosphatidylinositol-3,4,5-trisphosphate <-> phosphatidylinositol-3,5-bisphosphate + Pi in the endoplasmic reticulum. Phosphatidylinositol-3,4,5-Trisphosphate 3-Phosphatase (EC 3.1.3.67), encoded by TPTE2. PMID 7556092.

Subsystem: Phosphatidylinositol phosphate metabolism